One subsystem of Lactobacillus acetotolerans DSM 20749 = JCM 3825 (Tjmoutinho/Lactobacillus), a genome-scale metabolic model of Lactobacillus acetotolerans DSM 20749 = JCM 3825: 34 reactions and 24 genes.
The model file names no subsystems; reactions are grouped by the subsystem or pathway that their identifiers have in BiGG, VMH, KEGG or MetaCyc, so a group may be only a fragment of its pathway.

1. ATP phosphohydrolase (protein-secreting), EC 3.6.1.15, 3.6.1.3, 3.6.1.5
   H2O + ATP => ADP + Phosphate + H+  (cytosol)
   Genes: 1423714_._4_._peg_._847

2. guanosine-3',5'-bis(diphosphate) 3'-diphosphohydrolase, EC 3.1.7.2
   H2O + Guanosine 3',5'-bis(diphosphate) => PPi + GDP  (cytosol)
   Genes: 1423714_._4_._peg_._550

3. ATP:AMP phosphotransferase, EC 2.7.4.3
   ATP + AMP + H+ <=> 2 ADP  (cytosol)
   Genes: 1423714_._4_._peg_._101

4. ATP:deoxyguanosine 5'-phosphotransferase, EC 2.7.1.113
   ATP + Deoxyguanosine <=> ADP + H+ + dGMP  (cytosol)
   Genes: ((1423714_._4_._peg_._1325 or 1423714_._4_._peg_._1326) and (1423714_._4_._peg_._1325 or 1423714_._4_._peg_._1326)) or (1423714_._4_._peg_._1325 or 1423714_._4_._peg_._1326)

5. ATP:(d)GMP phosphotransferase, EC 2.7.4.12, 2.7.4.8
   ATP + H+ + dGMP <=> ADP + dGDP  (cytosol)
   Genes: 1423714_._4_._peg_._1048 or 1423714_._4_._peg_._1048

6. Adenosine ribohydrolase, EC 3.2.2.1, 3.2.2.7, 3.2.2.8
   H2O + Adenosine <=> D-Ribose + Adenine  (cytosol)
   Genes: 1423714_._4_._peg_._1181

7. Xanthosine ribohydrolase, EC 3.2.2.1, 3.2.2.8
   H2O + Xanthosine <=> D-Ribose + XAN  (cytosol)
   Genes: 1423714_._4_._peg_._1181

8. Inosine ribohydrolase, EC 3.2.2.1, 3.2.2.2, 3.2.2.8
   H2O + Inosine <=> D-Ribose + HYXN  (cytosol)
   Genes: 1423714_._4_._peg_._1181

9. Guanosine ribohydrolase, EC 3.2.2.1, 3.2.2.8
   H2O + Guanosine <=> D-Ribose + Guanine  (cytosol)
   Genes: 1423714_._4_._peg_._1181

10. GMP:diphosphate 5-phospho-alpha-D-ribosyltransferase, EC 2.4.2.22, 2.4.2.7, 2.4.2.8
   PRPP + Guanine => PPi + H+ + GMP  (cytosol)
   Genes: 1423714_._4_._peg_._440

11. inosine-5'-phosphate:NADP+ oxidoreductase (aminating), EC 1.6.6.8, 1.7.1.7
   NADPH + 2 H+ + GMP => NADP + NH3 + IMP  (cytosol)
   Genes: 1423714_._4_._peg_._1407

12. IMP:L-aspartate ligase (GDP-forming), EC 6.3.4.4
   GTP + L-Aspartate + IMP => Phosphate + GDP + 2 H+ + Adenylosuccinate  (cytosol)
   Genes: 1423714_._4_._peg_._1406

13. N6-(1,2-dicarboxyethyl)AMP AMP-lyase (fumarate-forming), EC 4.3.2.2
   Adenylosuccinate <=> AMP + Fumarate  (cytosol)
   Genes: 1423714_._4_._peg_._1405 or 1423714_._4_._peg_._1405

14. 1-(5'-Phosphoribosyl)-5-amino-4-(N-succinocarboxamide)-imidazole AMP-lyase, EC 4.3.2.2
   SAICAR <=> H+ + Fumarate + AICAR  (cytosol)
   Genes: 1423714_._4_._peg_._1405 or 1423714_._4_._peg_._1405

15. IMP:NAD+ oxidoreductase, EC 1.1.1.205
   H2O + NAD + IMP <=> NADH + H+ + XMP  (cytosol)
   Genes: 1423714_._4_._peg_._325

16. Xanthosine-5'-phosphate:ammonia ligase (AMP-forming), EC 6.3.4.1, 6.3.5.2
   ATP + NH3 + XMP => PPi + AMP + 3 H+ + GMP  (cytosol)

17. ATP:GMP phosphotransferase, EC 2.7.4.8
   ATP + H+ + GMP <=> ADP + GDP  (cytosol)
   Genes: 1423714_._4_._peg_._1048 or 1423714_._4_._peg_._1048

18. IMP:diphosphate phospho-D-ribosyltransferase, EC 2.4.2.8
   PRPP + HYXN => PPi + H+ + IMP  (cytosol)
   Genes: 1423714_._4_._peg_._440

19. XMP:pyrophosphate phosphoribosyltransferase, EC 2.4.2.22, 2.4.2.8
   PRPP + XAN => PPi + H+ + XMP  (cytosol)
   Genes: 1423714_._4_._peg_._440 or 1423714_._4_._peg_._673

20. AMP:diphosphate phospho-D-ribosyltransferase, EC 2.4.2.7, 2.4.2.8
   PRPP + Adenine => PPi + AMP + H+  (cytosol)
   Genes: 1423714_._4_._peg_._291

21. ADPribose ribophosphohydrolase, EC 3.6.1.-, 3.6.1.13, 3.6.1.21
   H2O + ADPribose => AMP + 2 H+ + ribose-5-phosphate  (cytosol)
   Genes: 1423714_._4_._peg_._1400 or 1423714_._4_._peg_._500

22. Ureidoglycine aminohydrolase, EC 3.5.3.-, 3.5.3.26
   H2O + Ureidoglycine <=> NH3 + Ureidoglycolate  (cytosol)
   Genes: 1423714_._4_._peg_._305 or 1423714_._4_._peg_._310

23. ATP:deoxyadenosine 5'-phosphotransferase, EC 2.7.1.76
   ATP + Deoxyadenosine <=> ADP + H+ + dAMP  (cytosol)
   Genes: (1423714_._4_._peg_._1325 or 1423714_._4_._peg_._1326) and (1423714_._4_._peg_._1325 or 1423714_._4_._peg_._1326)

24. ATP:dAMP phosphotransferase, EC 2.7.4.11, 2.7.4.3
   ATP + H+ + dAMP <=> ADP + dADP  (cytosol)
   Genes: 1423714_._4_._peg_._101

25. ATP:GTP 3'-diphosphotransferase, EC 2.7.6.5
   ATP + GTP <=> AMP + 2 H+ + Guanosine 5'-triphosphate,3'-diphosphate  (cytosol)
   Genes: 1423714_._4_._peg_._550 or 1423714_._4_._peg_._394

26. ATP diphosphate-lyase (cyclizing; 3',5'-cyclic-AMP-forming), EC 4.6.1.1
   ATP => PPi + H+ + cAMP  (cytosol)
   Genes: 1423714_._4_._peg_._393 or 1423714_._4_._peg_._393

27. 2',3'-Cyclic AMP 3'-nucleotidohydrolase, EC 3.1.4.16
   H2O + 2',3'-Cyclic AMP => H+ + 3'-AMP  (cytosol)
   Genes: 1423714_._4_._peg_._1196

28. 2',3'-Cyclic GMP 3'-nucleotidohydrolase, EC 3.1.4.16
   H2O + 2',3'-Cyclic GMP => H+ + Gp  (cytosol)
   Genes: 1423714_._4_._peg_._1196

29. ATP:adenosine 5'-phosphotransferase, EC 2.7.1.20, 2.7.1.74
   ATP + Adenosine <=> ADP + AMP + H+  (cytosol)
   Genes: 1423714_._4_._peg_._767

30. ATP:carbamate phosphotransferase, EC 2.7.2.2
   ATP + CO2 + NH3 <=> ADP + 2 H+ + Carbamoylphosphate  (cytosol)
   Genes: 1423714_._4_._peg_._311

31. 5-Hydroxyisourate amidohydrolase, EC 3.5.2.17
   H2O + 5-Hydroxyisourate => H+ + 5-Hydroxy-2-oxo-4-ureido-2,5-dihydro-1H-imidazole-5-carboxylate  (cytosol)
   Genes: 1423714_._4_._peg_._156

32. rxn04457
   5-Hydroxy-2-oxo-4-ureido-2,5-dihydro-1H-imidazole-5-carboxylate => CO2 + (R)-Allantoin  (cytosol)

33. rxn03323, EC 3.5.3.-
   H2O + 2 H+ + 5-Ureido-4-imidazole carboxylate <=> CO2 + NH3 + 5-Amino-4-imidazole carboxylate  (cytosol)
   Genes: 1423714_._4_._peg_._305 or 1423714_._4_._peg_._310

34. 2'-Deoxyadenosine 5'-triphosphate:oxydized-thioredoxin 2'-oxidoreductase, EC 1.17.4.2
   ATP + trdrd => H2O + dATP + trdox  (cytosol)

Subsystem: Purine metabolism